Pathway: Nitrogen metabolism - Pandoraea pnomenusa
KEGG pathway prb00910
Organism: Pandoraea pnomenusa (Prokaryotes > Bacteria > Betaproteobacteria > Pandoraea)
The steps and any description are KEGG's general ones. This genome's genes are matched to them by orthology.
Class: Metabolism > Energy metabolism

Assimilatory nitrate reduction, nitrate => ammonia (module M00531, complete in this genome):
1) Nitrate <=> Nitrite. Nitrite + Acceptor + H2O <=> Nitrate + Reduced acceptor (R00798, EC 1.7.99.-). Catalysed by nitrate reductase / nitrite oxidoreductase, alpha subunit: X636_23310; nitrate reductase / nitrite oxidoreductase, beta subunit: X636_23305; assimilatory nitrate reductase catalytic subunit: X636_04070; nitrate reductase gamma subunit: X636_23295.
2) Nitrite => Ammonia. Ammonia + 3 NAD+ + 2 H2O <=> Nitrite + 3 NADH + 3 H+ (R00787, EC 1.7.1.4). Catalysed by nitrite reductase [NAD(P)H] small subunit: X636_04075; nitrite reductase [NAD(P)H] large subunit: X636_04080. Alternatively: Ammonia + 3 NADP+ + 2 H2O <=> Nitrite + 3 NADPH + 3 H+ (R00789, EC 1.7.1.4). Catalysed by nitrite reductase [NAD(P)H] small subunit: X636_04075; nitrite reductase [NAD(P)H] large subunit: X636_04080.

Further reactions:
- Nitrate => Nitrite. Nitrate + Hydroquinone <=> Nitrite + Quinone + H2O (R09497, EC 1.7.5.1). Catalysed by nitrate reductase / nitrite oxidoreductase, alpha subunit: X636_23310; nitrate reductase / nitrite oxidoreductase, beta subunit: X636_23305; nitrate reductase gamma subunit: X636_23295.
- Ammonia => L-Glutamine. ATP + L-Glutamate + Ammonia <=> ADP + Orthophosphate + L-Glutamine (R00253, EC 6.3.1.2). Catalysed by glutamine synthetase: X636_21110.
- L-Glutamate <=> Ammonia. L-Glutamate + NAD+ + H2O <=> 2-Oxoglutarate + Ammonia + NADH + H+ (R00243, EC 1.4.1.3). Catalysed by glutamate dehydrogenase (NAD(P)+): X636_14550.
- L-Glutamate <=> Ammonia. L-Glutamate + NADP+ + H2O <=> 2-Oxoglutarate + Ammonia + NADPH + H+ (R00248, EC 1.4.1.13, 1.4.1.3). Catalysed by glutamate dehydrogenase (NAD(P)+): X636_14550; glutamate synthase (NADPH) large chain: X636_08775; glutamate synthase (NADPH) small chain: gltD (X636_08770).
- L-Glutamine => L-Glutamate. 2 L-Glutamate + NADP+ <=> L-Glutamine + 2-Oxoglutarate + NADPH + H+ (R00114, EC 1.4.1.13). Catalysed by glutamate synthase (NADPH) large chain: X636_08775; glutamate synthase (NADPH) small chain: gltD.
- CO2 => HCO3-. HCO3- + H+ <=> CO2 + H2O (R10092, EC 4.2.1.1). Catalysed by carbonic anhydrase: X636_12555, X636_22805; carbonic anhydrase: X636_19540.
- 2-Nitropropane => Nitrite. Ethylnitronate + Oxygen + Reduced FMN <=> Acetaldehyde + Nitrite + FMN + H2O (R00025, EC 1.13.12.16). Catalysed by nitronate monooxygenase: X636_12405, X636_17375, X636_22375.
- Formamide => Ammonia + Formate. Formamide + H2O <=> Formate + Ammonia (R00524, EC 3.5.1.49). Catalysed by formamidase: X636_10710.

Other genes on the map:
- X636_01155: MFS transporter [K02575]
- X636_23285: MFS transporter [K02575]

Modules complete in this genome:
- Assimilatory nitrate reduction, nitrate => ammonia (M00531)
